Starch and sucrose metabolism in Methylophaga nitratireducenticrescens
Subsystem of KBase model GCF_000260985.3, a genome-scale metabolic model of Methylophaga nitratireducenticrescens. It holds 6 reactions and 4 genes.
The model file names no subsystems; reactions are grouped by the subsystem or pathway that their identifiers have in BiGG, VMH, KEGG or MetaCyc, so a group may be only a fragment of its pathway.

reaction | equation | compartment | EC | gene rule | PMID
Amylomaltase (maltotriose) | Maltose + Amylotriose ⇌ D-Glucose + Maltotetraose | cytosol | 2.4.1.25, 2.4.1.8, 3.2.1.20 | Q7A_RS12415 | -
Amylomaltase (maltotetraose) | Maltose + Maltotetraose ⇌ D-Glucose + Maltopentaose | cytosol | 2.4.1.25, 2.4.1.8, 3.2.1.20 | Q7A_RS12415 | -
Amylomaltase (maltopentaose) | Maltose + Maltopentaose ⇌ D-Glucose + Maltohexaose | cytosol | 2.4.1.25, 2.4.1.8, 3.2.1.20 | Q7A_RS12415 | -
sucrose:phosphate alpha-D-glucosyltransferase | Phosphate + Sucrose ⇌ D-Fructose + Glucose-1-phosphate | cytosol | 2.4.1.7 | Q7A_RS07595 | -
ATP:alpha-D-glucose-1-phosphate adenylyltransferase | ATP + Glucose-1-phosphate ⇌ PPi + ADPglucose | cytosol | 2.7.7.27 | Q7A_RS12425 | -
CTP:alpha-D-glucose-1-phosphate cytidylyltransferase | CTP + Glucose-1-phosphate ⇌ PPi + CDP-glucose | cytosol | 2.7.7.33 | Q7A_RS11630 | -

Genes: Q7A_RS12415, Q7A_RS12425, Q7A_RS11630, Q7A_RS07595